Cardiolipin Biosynthesis CL(16:0/18:1(11Z)/20:0/20:3(8Z,11Z,14Z)) (SMP0083734, PW084752)

Organism: Caenorhabditis elegans
Category: Metabolic

Steps
1. NADH + Dihydroxyacetone phosphate + Hydrogen Ion => NAD + Glycerol 3-phosphate; catalyst: Glycerol-3-phosphate dehydrogenase [NAD(+)], cytoplasmic (gpdh-2)
2. Palmityl-CoA + Glycerol 3-phosphate => Coenzyme A + LPA(16:0/0:0); catalyst: Probable glycerol-3-phosphate acyltransferase, mitochondrial (acl-6)
3. LPA(16:0/0:0) + cis-Vaccenoyl-CoA => Coenzyme A + PA(16:0/18:1(11Z)); catalyst: Putative 1-acyl-sn-glycerol-3-phosphate acyltransferase acl-1 (acl-1)
4. Transport: PA(16:0/18:1(11Z)) [Mitochondrial Outer Membrane] => PA(16:0/18:1(11Z)) [Mitochondrial Inner Membrane]
5. Cytidine triphosphate + PA(16:0/18:1(11Z)) => CDP-DG(16:0/18:1(11Z)) + Pyrophosphate; catalyst: Phosphatidate cytidylyltransferase (cdgs-1); EC 2.7.7.41
6. CDP-DG(16:0/18:1(11Z)) + Glycerol 3-phosphate => Cytidine monophosphate + PGP(16:0/18:1(11Z)); catalyst: CDP-diacylglycerol--glycerol-3-phosphate 3-phosphatidyltransferase (pgs-1); EC 2.7.8.5
7. Water + PGP(16:0/18:1(11Z)) => PG(16:0/18:1(11Z)) + Phosphate; catalyst: Uncharacterized protein (F13D11.3)
8. PG(16:0/18:1(11Z)) + CDP-DG(20:0/20:3(8Z,11Z,14Z)) => Cytidine monophosphate + CL(16:0/18:1(11Z)/20:0/20:3(8Z,11Z,14Z)); catalyst: Probable cardiolipin synthase (CMP-forming) (crls-1)

Linked pathways
Glycolysis via Dihydroxyacetone phosphate

Proteins
Probable glycerol-3-phosphate dehydrogenase 2 (gpdh-2, P34517); Probable cardiolipin synthase (CMP-forming) (crls-1, O01916); Uncharacterized protein (F13D11.3, Q19388); CDP-diacylglycerol--glycerol-3-phosphate 3-phosphatidyltransferase (pgs-1, Q9BL79); Phosphatidate cytidylyltransferase (cdgs-1, P53439); Putative 1-acyl-sn-glycerol-3-phosphate acyltransferase acl-1 (acl-1, Q93841); Probable glycerol-3-phosphate acyltransferase, mitochondrial (acl-6, Q22949)

Metabolites
CDP-DG(16:0/18:1(11Z)); CDP-DG(20:0/20:3(8Z,11Z,14Z)); CL(16:0/18:1(11Z)/20:0/20:3(8Z,11Z,14Z)); Coenzyme A; Cytidine monophosphate; Cytidine triphosphate; Dihydroxyacetone phosphate; Glycerol 3-phosphate; Hydrogen Ion; LPA(16:0/0:0); NAD; NADH; PA(16:0/18:1(11Z)); PG(16:0/18:1(11Z)); PGP(16:0/18:1(11Z)); Palmityl-CoA; Phosphate; Pyrophosphate; Water; cis-Vaccenoyl-CoA

Description
Cardiolipin (CL) is an important component of the inner mitochondrial membrane where it constitutes about 20% of the total lipid composition. It is essential for the optimal function of numerous enzymes that are involved in mitochondrial energy metabolism (Wikipedia). Cardiolipin biosynthesis occurs mainly in the mitochondria, but there also exists an alternative synthesis route for CDP-diacylglycerol that takes place in the endoplasmic reticulum. This second route may supplement this pathway. All membrane-localized enzymes are coloured dark green in the image. First, dihydroxyacetone phosphate (or glycerone phosphate) from glycolysis is used by the cytosolic enzyme glycerol-3-phosphate dehydrogenase [NAD(+)] to synthesize sn-glycerol 3-phosphate. Second, the mitochondrial outer membrane enzyme glycerol-3-phosphate acyltransferase esterifies an acyl-group to the sn-1 position of sn-glycerol 3-phosphate to form 1-acyl-sn-glycerol 3-phosphate (lysophosphatidic acid or LPA). Third, the enzyme 1-acyl-sn-glycerol-3-phosphate acyltransferase converts LPA into phosphatidic acid (PA or 1,2-diacyl-sn-glycerol 3-phosphate) by esterifying an acyl-group to the sn-2 position of the glycerol backbone. PA is then transferred to the inner mitochondrial membrane to continue cardiolipin synthesis. Fourth, magnesium-dependent phosphatidate cytidylyltransferase catalyzes the conversion of PA into CDP-diacylglycerol. Fifth, CDP-diacylglycerol--glycerol-3-phosphate 3-phosphatidyltransferase synthesizes phosphatidylglycerophosphate (PGP). Sixth, phosphatidylglycerophosphatase and protein-tyrosine phosphatase dephosphorylates PGP to form phosphatidylglycerol (PG). Last, cardiolipin synthase catalyzes the synthesis of cardiolipin by transferring a phosphatidyl group from a second CDP-diacylglycerol to PG.